SRR9220742.asm1 (Gibbons-Lab/2021_microbiome_course_data): Transport, Outer Membrane Porin
Organism: an organism or community that the file does not name
70 reactions and 1 gene.
The model file names no subsystems; reactions are grouped by the subsystem or pathway that their identifiers have in BiGG, VMH, KEGG or MetaCyc, so a group may be only a fragment of its pathway.

reaction | equation | compartment | EC | gene rule | PMID
3AMPtex: 3AMP transport via diffusion (extracellular to periplasm) | 3 AMP [extracellular space] <=> 3 AMP [periplasm] | several | - | - | -
3CMPtex: 3CMP transport via diffusion (extracellular to periplasm) | 3 CMP [extracellular space] <=> 3 CMP [periplasm] | several | - | - | -
3GMPtex: 3GMP transport via diffusion (extracellular to periplasm) | Guanosine 3 phosphate [extracellular space] <=> Guanosine 3 phosphate [periplasm] | several | - | - | -
3UMPtex: 3UMP transport via diffusion (extracellular to periplasm) | 3 UMP [extracellular space] <=> 3 UMP [periplasm] | several | - | - | -
4PEPTtex: LalaDgluMdapDala (pentapeptide) transport via diffusion (extracellular to periplasm) | L-alanine-D-glutamate-meso-2,6-diaminoheptanedioate-D-alanine [extracellular space] <=> L-alanine-D-glutamate-meso-2,6-diaminoheptanedioate-D-alanine [periplasm] | several | - | - | -
ACGAtex: N-Acetyl-D-glucosamine transport via diffusion (extracellular to periplasm) | N-Acetyl-D-glucosamine [extracellular space] <=> N-Acetyl-D-glucosamine [periplasm] | several | - | - | -
ADEtex: Adenine transport via diffusion (extracellular to periplasm) | Adenine [extracellular space] <=> Adenine [periplasm] | several | - | - | -
AKGtex: Alpha-ketoglutarate transport via diffusion (extracellular to periplasm) | 2-Oxoglutarate [extracellular space] <=> 2-Oxoglutarate [periplasm] | several | - | - | -
ALAtex: L-alanine transport via diffusion (extracellular to periplasm) | L-Alanine [extracellular space] <=> L-Alanine [periplasm] | several | - | - | -
AMPtex: AMP transport via diffusion (extracellular to periplasm) | AMP [extracellular space] <=> AMP [periplasm] | several | - | - | -
ARBtex: L-arabinose transport via diffusion (extracellular to periplasm) | L-Arabinose [extracellular space] <=> L-Arabinose [periplasm] | several | - | - | -
ARGtex: L-arginine transport via diffusion (extracellular to periplasm) | L-Arginine [extracellular space] <=> L-Arginine [periplasm] | several | - | - | -
ASNtex: L-asparagine transport via diffusion (extracellular to periplasm) | L-Asparagine [extracellular space] <=> L-Asparagine [periplasm] | several | - | - | -
ASPtex: L-aspartate transport via diffusion (extracellular to periplasm) | L-Aspartate [extracellular space] <=> L-Aspartate [periplasm] | several | - | - | -
BALAtex: Beta-alanine transport via diffusion (extracellular to periplasm) | Beta-Alanine [extracellular space] <=> Beta-Alanine [periplasm] | several | - | - | -
CA2tex: Calcium (Ca+2) transport via diffusion (extracellular to periplasm) | Calcium [extracellular space] <=> Calcium [periplasm] | several | 3.6.3.8 | - | -
CD2tex: Cadmium (Cd+2) transport via diffusion (extracellular to periplasm) | Cadmium [extracellular space] <=> Cadmium [periplasm] | several | - | - | -
CHLtex: Choline transport via diffusion (extracellular to periplasm) | Choline [extracellular space] <=> Choline [periplasm] | several | - | - | -
CITtex: Citrate transport via diffusion (extracellular to periplasm) | Citrate [extracellular space] <=> Citrate [periplasm] | several | - | - | -
CLBtex: Cellobiose transport transport via diffusion extracellular to periplasm | Cellobiose [extracellular space] <=> Cellobiose [periplasm] | several | - | - | -
CMPtex: CMP transport via diffusion (extracellular to periplasm) | CMP [extracellular space] <=> CMP [periplasm] | several | - | - | -
CO2tex: CO2 transport via diffusion (extracellular to periplasm) | CO2 [extracellular space] <=> CO2 [periplasm] | several | - | none (spontaneous) | -
DCAtex: Decanoate transport via diffusion (extracellular to periplasm) | Decanoate (n-C10:0) [extracellular space] <=> Decanoate (n-C10:0) [periplasm] | several | - | - | -
DSERtex: D-serine transport via diffusion (extracellular to periplasm) | D-Serine [extracellular space] <=> D-Serine [periplasm] | several | - | - | -
ETHAtex: Ethanolamine transport via diffusion (extracellular) | Ethanolamine [extracellular space] <=> Ethanolamine [periplasm] | several | - | - | -
FE2tex: Iron (II) transport via diffusion (extracellular to periplasm) | Fe2+ [extracellular space] <=> Fe2+ [periplasm] | several | - | - | -
FE3tex: Iron (III) transport via diffusion (extracellular to periplasm) | Iron (Fe3+) [extracellular space] <=> Iron (Fe3+) [periplasm] | several | - | - | -
G1Ptex: D-glucose 1-phosphate transport via diffusion | D-Glucose 1-phosphate [extracellular space] <=> D-Glucose 1-phosphate [periplasm] | several | - | - | -
G3PCtex: Glycero-3-phosphocholine transport via diffusion (extracellular to periplasm) | Sn-Glycero-3-phosphocholine [extracellular space] <=> Sn-Glycero-3-phosphocholine [periplasm] | several | - | - | -
G3PEtex: Glycero-3-phosphoethanolamine transport via diffusion (extracellular to periplasm) | Sn-Glycero-3-phosphoethanolamine [extracellular space] <=> Sn-Glycero-3-phosphoethanolamine [periplasm] | several | - | - | -
G3PGtex: Glycerophoglycerol transport via diffusion (extracellular to periplasm) | Glycerophosphoglycerol [extracellular space] <=> Glycerophosphoglycerol [periplasm] | several | - | - | -
G3PItex: Glycero-3-phospho-1-inositol transport via diffusion (extracellular to periplasm) | Sn-Glycero-3-phospho-1-inositol [extracellular space] <=> Sn-Glycero-3-phospho-1-inositol [periplasm] | several | - | - | -
GALtex: D-galactose transport via diffusion (extracellular to periplasm) | D-Galactose [extracellular space] <=> D-Galactose [periplasm] | several | - | - | -
GLNtex: L-glutamine transport via diffusion (extracellular to periplasm) | L-Glutamine [extracellular space] <=> L-Glutamine [periplasm] | several | - | - | -
GLYBtex: Glycine betaine transport via diffusion (extracellular to periplasm) | Glycine betaine [extracellular space] <=> Glycine betaine [periplasm] | several | - | - | -
GLYC2Ptex: Glycerol-2-phosphate transport via diffusion (extracellular to periplasm) | Glycerol 2-phosphate [extracellular space] <=> Glycerol 2-phosphate [periplasm] | several | - | - | -
GMPtex: GMP transport via diffusion (extracellular to periplasm) | GMP [extracellular space] <=> GMP [periplasm] | several | - | - | -
H2Otex: H2O transport via diffusion (extracellular to periplasm) | H2O [extracellular space] <=> H2O [periplasm] | several | - | none (spontaneous) | -
HIStex: L-histidine transport via diffusion (extracellular to periplasm) | L-Histidine [extracellular space] <=> L-Histidine [periplasm] | several | - | - | -
HXAtex: Hexanoate transport via diffusion (extracellular to periplasm) | Hexanoate (n-C6:0) [extracellular space] <=> Hexanoate (n-C6:0) [periplasm] | several | - | - | -
ILEtex: L-isoleucine transport via diffusion (extracellular to periplasm) | L-Isoleucine [extracellular space] <=> L-Isoleucine [periplasm] | several | - | - | -
MEOHtex: Methanol transport via diffusion (extracellular to periplasm) | Methanol [extracellular space] <=> Methanol [periplasm] | several | - | none (spontaneous) | -
METDtex: D-methionine transport via diffusion (extracellular to periplasm) | D-Methionine [extracellular space] <=> D-Methionine [periplasm] | several | - | - | -
METtex: L-methionine transport via diffusion (extracellular to periplasm) | L-Methionine [extracellular space] <=> L-Methionine [periplasm] | several | - | - | -
MG2tex: Magnesium (Mg+2) transport via diffusion (extracellular to periplasm) | Magnesium [extracellular space] <=> Magnesium [periplasm] | several | - | - | -
MMETtex: S-methyl-L-methionine transport via diffusion (extracellular to periplasm) | S-Methyl-L-methionine [extracellular space] <=> S-Methyl-L-methionine [periplasm] | several | - | - | -
NH4tex: Ammonia transport via diffusion (extracellular to periplasm) | Ammonium [extracellular space] <=> Ammonium [periplasm] | several | - | none (spontaneous) | -
NI2tex: Nickel transport via diffusion (extracellular to periplasm) | Nickel [extracellular space] <=> Nickel [periplasm] | several | - | - | -
NMNtex: NMN transport via diffusion (extracellular to periplasm) | NMN [extracellular space] <=> NMN [periplasm] | several | - | - | -
NO2tex: Nitrite transport via diffusion (extracellular to periplasm) | Nitrite [extracellular space] <=> Nitrite [periplasm] | several | - | - | -
O2tex: Oxygen transport via diffusion (extracellular to periplasm) | O2 [extracellular space] <=> O2 [periplasm] | several | - | none (spontaneous) | -
PACALDtex: Phenethylacetaldehyde transport via diffusion (extracellular to periplasm) | Phenylacetaldehyde [extracellular space] <=> Phenylacetaldehyde [periplasm] | several | - | - | -
PEAMNtex: Phenethylamine transport via diffusion (extracellular to periplasm) | Phenethylamine [extracellular space] <=> Phenethylamine [periplasm] | several | - | - | -
PPAtex: Propionate transport via diffusion | Propionate (n-C3:0) [extracellular space] <=> Propionate (n-C3:0) [periplasm] | several | - | - | -
PPTtex: Phosphonate transport via diffusion (extracellular to periplasm) | Phosphonate [extracellular space] <=> Phosphonate [periplasm] | several | - | - | -
PROtex: L-proline transport via diffusion (extracellular to periplasm) | L-Proline [extracellular space] <=> L-Proline [periplasm] | several | - | - | -
PSERtex: Phospho-L-serine transport via diffusion (extracellular to periplasm) | O-Phospho-L-serine [extracellular space] <=> O-Phospho-L-serine [periplasm] | several | - | - | -
R5Ptex: Ribose 5-phosphate transport via diffusion (extracellular to periplasm) | Alpha-D-Ribose 5-phosphate [extracellular space] <=> Alpha-D-Ribose 5-phosphate [periplasm] | several | - | - | -
RAFFtex: Raffinose transport transport via diffusion extracellular to periplasm | Raffinose [extracellular space] <=> Raffinose [periplasm] | several | - | - | -
SKMtex: Shikimate transport via diffusion (extracellular to periplasm) | Shikimate [extracellular space] <=> Shikimate [periplasm] | several | - | - | -
SO3tex: Sulfite transport via diffusion (extracellular to periplasm) | Sulfite [extracellular space] <=> Sulfite [periplasm] | several | - | - | -
SPMDtex: Spermidine transport via diffusion (extracellular to periplasm) | Spermidine [extracellular space] <=> Spermidine [periplasm] | several | - | - | -
SUCRtex: Sucrose transport transport via diffusion (extracellular to periplasm) | Sucrose [extracellular space] <=> Sucrose [periplasm] | several | - | - | -
SUCtpp: Sucrose transport via permease | Sucrose [periplasm] => Sucrose [cytosol] | several | - | k141_31_220 | -
TETtex: Tetrathionate transport via diffusion extracellular to periplasm | Tetrathionate [extracellular space] <=> Tetrathionate [periplasm] | several | - | - | -
THRPtex: Phospho-L-threonine transport via diffusion (extracellular to periplasm) | L-Threonine O-3-phosphate [extracellular space] <=> L-Threonine O-3-phosphate [periplasm] | several | - | - | -
UMPtex: UMP transport via diffusion (extracellular to periplasm) | UMP [extracellular space] <=> UMP [periplasm] | several | - | - | -
URATEtex: Uric acid transport | Urate [extracellular space] <=> Urate [periplasm] | several | - | - | -
UREAtex: Urea transport via diffusion (extracellular to periplasm) | Urea [extracellular space] <=> Urea [periplasm] | several | - | - | -
VALtex: L-valine transport via diffusion (extracellular to periplasm) | L-Valine [extracellular space] <=> L-Valine [periplasm] | several | - | - | -